AGORA2 Bifidobacterium longum NCC2705: Pyruvate metabolism
Organism: Bifidobacterium longum NCC2705
13 reactions and 13 genes.

1. aldehyde dehydrogenase (aminoacetaldehyde, nad[c]) (AACGLYDH), EC 1.2.1.3
   Aminoacetaldehyde + H2O + NAD+ ⇌ Glycine + 2 H+ + NADH  (cytosol)
   Genes: 206672.9.peg.834

2. acetaldehyde dehydrogenase (acetylating) (ACALD), EC 1.2.1.10
   Acetaldehyde + CoA + NAD+ ⇌ Acetyl-CoA + H+ + NADH  (cytosol)
   Genes: 206672.9.peg.1632

3. Acetyl-CoA:carbon-dioxide ligase (ADP-forming) (ACCOACL), EC 6.4.1.2
   Acetyl-CoA + Carboxybiotin-carboxyl-carrier protein → Holocarboxylase (biotin covalent bound to Lys residue of apoC) + Malonyl-CoA  (cytosol)
   Genes: 206672.9.peg.1584

4. phosphotransacetylase (PTAr), EC 2.3.1.8
   Acetyl-CoA + phosphate ⇌ Acetyl phosphate + CoA  (cytosol)
   Genes: 206672.9.peg.671

5. acetate kinase (ACKr), EC 2.7.2.1
   Acetate + ATP ⇌ Acetyl phosphate + ADP  (cytosol)
   Genes: 206672.9.peg.672

6. acylphosphatase (2) (ACYP_2), EC 3.6.1.7
   Acetyl phosphate + H2O → Acetate + H+ + phosphate  (cytosol)
   Genes: 206672.9.peg.143

7. 2-Oxogluterate synthase (AKGS), EC 1.2.4.2, 1.8.1.4, 2.3.1.61
   CO2 + NADH + Succinyl-CoA → 2-Oxoglutarate + CoA + NAD+  (cytosol)
   Genes: 206672.9.peg.781

8. alcohol dehydrogenase (glycerol) (ALCD19), EC 1.1.1.1
   D-Glyceraldehyde + H+ + NADH ⇌ Glycerol + NAD+  (cytosol)
   Genes: 206672.9.peg.1632

9. L-Lactate dehydrogenase, irreversible (L_LACD)
   2 Ferricytochrome c + L-lactate → 2 Ferrocytochrome C + 2 H+ + Pyruvate  (cytosol)
   Genes: 206672.9.peg.158 or 206672.9.peg.409

10. pyruvate formate lyase (PFL), EC 2.3.1.54
   CoA + Pyruvate → Acetyl-CoA + Formate  (cytosol)
   Genes: 206672.9.peg.653 and 206672.9.peg.654

11. L-Lactate dehydrogenase (ubiquinone) (L_LACD2), EC 1.1.2.3
   L-lactate + Ubiquinone-8 → Pyruvate + Ubiquinol-8  (cytosol)
   Genes: 206672.9.peg.158 or 206672.9.peg.409

12. L-Lactate dehydrogenase (menaquinone) (L_LACD3), EC 1.1.2.3
   L-lactate + Menaquinone 8 → Menaquinol 8 + Pyruvate  (cytosol)
   Genes: 206672.9.peg.158 or 206672.9.peg.409

13. phosphoenolpyruvate carboxylase, reversible (PPCr), EC 4.1.1.31
   H+ + Oxaloacetate + phosphate ⇌ CO2 + H2O + Phosphoenolpyruvate  (cytosol)
   Genes: 206672.9.peg.1343 and 206672.9.peg.1344

Genes: 206672.9.peg.834, 206672.9.peg.1632, 206672.9.peg.1584, 206672.9.peg.672, 206672.9.peg.143, 206672.9.peg.781, 206672.9.peg.158, 206672.9.peg.409, 206672.9.peg.653, 206672.9.peg.654, 206672.9.peg.1343, 206672.9.peg.1344, 206672.9.peg.671